Cardiolipin Biosynthesis CL(14:0/20:3(11Z,14Z,17Z)/20:4(5Z,8Z,11Z,14Z)/14:0) (SMP0201977)

Organism: Homo sapiens
Category: Metabolic

Description
Cardiolipin (CL) is an important component of the inner mitochondrial membrane where it constitutes about 20% of the total lipid composition. It is essential for the optimal function of numerous enzymes that are involved in mitochondrial energy metabolism (Wikipedia). Cardiolipin biosynthesis occurs mainly in the mitochondria, but there also exists an alternative synthesis route for CDP-diacylglycerol that takes place in the endoplasmic reticulum. This second route may supplement this pathway. All membrane-localized enzymes are coloured dark green in the image. First, dihydroxyacetone phosphate (or glycerone phosphate) from glycolysis is used by the cytosolic enzyme glycerol-3-phosphate dehydrogenase [NAD(+)] to synthesize sn-glycerol 3-phosphate. Second, the mitochondrial outer membrane enzyme glycerol-3-phosphate acyltransferase esterifies an acyl-group to the sn-1 position of sn-glycerol 3-phosphate to form 1-acyl-sn-glycerol 3-phosphate (lysophosphatidic acid or LPA). Third, the enzyme 1-acyl-sn-glycerol-3-phosphate acyltransferase converts LPA into phosphatidic acid (PA or 1,2-diacyl-sn-glycerol 3-phosphate) by esterifying an acyl-group to the sn-2 position of the glycerol backbone. PA is then transferred to the inner mitochondrial membrane to continue cardiolipin synthesis. Fourth, magnesium-dependent phosphatidate cytidylyltransferase catalyzes the conversion of PA into CDP-diacylglycerol. Fifth, CDP-diacylglycerol--glycerol-3-phosphate 3-phosphatidyltransferase synthesizes phosphatidylglycerophosphate (PGP). Sixth, phosphatidylglycerophosphatase and protein-tyrosine phosphatase dephosphorylates PGP to form phosphatidylglycerol (PG). Last, cardiolipin synthase catalyzes the synthesis of cardiolipin by transferring a phosphatidyl group from a second CDP-diacylglycerol to PG. It requires a divalent metal cation cofactor.

References
PMID 16678169, PMID 21173190, PMID 22409430, PMID 16460752, PMID 24549054, PMID 7772607, PMID 14702039, PMID 17974005